One subsystem of AGORA2 Escherichia coli N1, a genome-scale metabolic model of Escherichia coli N1, version 2.01: 13 reactions and 20 genes.

- L-alanine ⇌ D-alanine in the cytosol. Alanine Racemase (EC 5.1.1.1), encoded by 1005567.3.1257.peg or 1005567.3.4212.peg.
- 2 D-alanine + ATP → ADP + D-Alanyl-D-alanine + H+ + phosphate in the cytosol. D-alanine--D-alanine ligase (EC 6.3.2.4), no gene assigned.
- D-alanine + FAD + H2O → FADH2 + Ammonium + Pyruvate in the cytosol. D-Amino acid dehydrogenase (EC 1.4.99.1), encoded by WP_001266908.1 or ECN1_RS16580.
- N-acetyl-L-aspartate(2-) + H2O → Acetate + L-aspartate in the cytosol. N-Acetyl-L-Aspartate Amidohydrolase (EC 3.5.1.15), encoded by ECN1_RS14160.
- L-aspartate + ATP + L-citrulline → AMP + N(omega)-(L-Arginino)succinate + H+ + Diphosphate in the cytosol. Argininosuccinate Synthase (EC 6.3.4.5), encoded by 1005567.3.3327_23.peg.
- N(omega)-(L-Arginino)succinate ⇌ L-arginine + Fumarate in the cytosol. Argininosuccinate Lyase (EC 4.3.2.1), encoded by 1005567.3.1159_25.peg or 1005567.3.4120_26.peg.
- L-aspartate + ATP + L-glutamine + H2O → AMP + L-asparagine + L-glutamate + H+ + Diphosphate in the cytosol. Asparagine Synthase (Glutamine-Hydrolysing) (EC 6.3.5.4), encoded by 1005567.3.685_11.peg.
- L-aspartate + ATP + Ammonium ⇌ ADP + L-asparagine + H+ + phosphate in the cytosol. L Aspartate ammonia ligase ADP forming, encoded by ECN1_RS07715.
- L-asparagine + H2O → L-aspartate + Ammonium in the cytosol. L-Asparagine Amidohydrolase / Cyanoamino Acid Metabolism / Nitrogen Metabolism Ec:3.5.1.1 Ec:3.5.1.38, encoded by 1005567.3.1777_16.peg or 1005567.3.3101_15.peg.
- L-aspartate + ATP + Ammonium → AMP + L-asparagine + H+ + Diphosphate in the cytosol. asparagine synthetase (EC 6.3.1.1), encoded by 1005567.3.3896.peg.
- L-aspartate → Fumarate + Ammonium in the cytosol. L-aspartase (EC 4.3.1.1), encoded by ECN1_RS02210 or WP_000069437.1 or ECN1_RS08490.
- 2-Oxoglutarate + L-aspartate ⇌ L-glutamate + Oxaloacetate in the cytosol. Aspartate Transaminase (EC 2.6.1.1), encoded by 1005567.3.2191.peg or 1005567.3.4469.peg.
- threo-3-Hydroxy-L-aspartate ⇌ Ammonium + Oxaloacetate in the cytosol. threo-3-hydroxy-L-aspartate ammonia-lyase, encoded by WP_000695032.1 or ECN1_RS18890.

Subsystem: Alanine and aspartate metabolism